L-ornithine biosynthesis I in an organism or community that the file does not name
Subsystem of B_wexlerae (DriesClose/Validation-PaRMMoSaHN), a genome-scale metabolic model of an organism or community that the file does not name. It holds 3 reactions and 3 genes.

1. Acetyl-CoA:L-glutamate N-acetyltransferase, EC 2.3.1.1
   L-Glutamate + Acetyl-CoA → H+ + CoA + N-Acetyl-L-glutamate  (cytosol)
   Genes: KMAKEL_05590

2. ATP:N-acetyl-L-glutamate 5-phosphotransferase, EC 2.7.2.8
   ATP + N-Acetyl-L-glutamate ⇌ ADP + n-acetylglutamyl-phosphate  (cytosol)
   Genes: KMAKEL_05585

3. N-acetyl-L-glutamate-5-semialdehyde:NADP+ 5-oxidoreductase (phosphrylating), EC 1.2.1.38
   Phosphate + NADP + 2-Acetamido-5-oxopentanoate ⇌ H+ + NADPH + n-acetylglutamyl-phosphate  (cytosol)
   Genes: KMAKEL_05595